KBase model GCF_000739455.1: Glyoxylate and dicarboxylate metabolism
Organism: Corynebacterium imitans
6 reactions and 10 genes.
The model file names no subsystems; reactions are grouped by the subsystem or pathway that their identifiers have in BiGG, VMH, KEGG or MetaCyc, so a group may be only a fragment of its pathway.

1. glycolaldehyde:NAD+ oxidoreductase (rxn00979_c0), EC 1.2.1.21
   H2O + NAD + Glycolaldehyde => NADH + 2 H+ + Glycolate  (cytosol)
   Genes: CIMIT_RS11635

2. aldehyde dehydrogenase (glyoxylate, NAD) (rxn05734_c0)
   H2O + NAD + Glyoxalate <=> NADH + 2 H+ + Oxalate  (cytosol)
   Genes: CIMIT_RS07375 and CIMIT_RS10470 and CIMIT_RS08475

3. hydrogen-peroxide:hydrogen-peroxide oxidoreductase (rxn00006_c0), EC 1.11.1.21, 1.11.1.6
   2 H2O2 => 2 H2O + O2  (cytosol)
   Genes: CIMIT_RS00825

4. L-Glutamate:ferredoxin oxidoreductase (transaminating) (rxn12822_c0), EC 1.4.7.1
   2 L-Glutamate + 2 Oxidizedferredoxin <=> 2-Oxoglutarate + L-Glutamine + 2 H+ + 2 Reducedferredoxin  (cytosol)
   Genes: CIMIT_RS10590

5. Formate:NAD+ oxidoreductase (rxn00371_c0), EC 1.17.1.9, 1.2.1.2
   NAD + Formate => NADH + CO2  (cytosol)
   Genes: CIMIT_RS04270 or CIMIT_RS04280 or CIMIT_RS01880

6. 2-Phosphoglycolate phosphohydrolase (rxn00980_c0), EC 3.1.3.18
   H2O + 2-Phosphoglycolate => Phosphate + Glycolate  (cytosol)
   Genes: CIMIT_RS08405

Genes: CIMIT_RS11635, CIMIT_RS07375, CIMIT_RS10470, CIMIT_RS08475, CIMIT_RS00825, CIMIT_RS10590, CIMIT_RS04270, CIMIT_RS04280, CIMIT_RS01880, CIMIT_RS08405